AGORA2 Lactobacillus iners LEAF 2052A d: Reactions with no subsystem
Organism: Lactobacillus iners LEAF 2052A d
1 reaction.

1. bio1
   0.0030965 10-Formyltetrahydrofolate + 0.0030965 2-Demethylmenaquinone 8 + 0.0030965 5-Methyltetrahydrofolate + 0.0030965 acyl carrier protein + 0.025011 Peptidoglycan polymer (n subunits) + 0.0030965 Adenosylcobalamin + 0.42793 L-alanine + 0.0030965 S-Adenosyl-L-methionine + 0.2467 L-arginine + 0.20083 L-asparagine + 0.20083 L-aspartate + 40.1102 ATP + 0.0030965 calcium(2+) + 0.0030965 Chloride + 0.010648 cardiolipin (tetraoctadecanoyl, n-C18:0) + 0.010648 cardiolipin (14-methyl-hexadecanoyl, anteiso-C17) + 0.010648 cardiolipin (15-methyl-hexadecanoyl, iso-C17) + 0.0030965 CoA + 0.0030965 Co2+ + 0.084104 CTP + 0.0030965 Cu2+ + 0.076147 L-cysteine + 0.021568 dATP + 0.010479 dCTP + 0.010479 dGTP + DNA replication + 0.021568 dTTP + 0.0030965 FAD + 0.0030965 Fe2+ + 0.0030965 Fe3+ + 0.21909 L-glutamine + 0.21909 L-glutamate + 0.50987 Glycine + 0.001806 glycerol teichoic acid (n=45), linked, unsubstituted + 0.001806 glycerol teichoic acid (n=45), linked, D-ala substituted + 0.001806 glycerol teichoic acid (n=45), linked, glucose substituted + 0.0030965 Reduced glutathione + 0.13541 GTP + 35.5403 H2O + 0.079264 L-histidine + 0.2418 L-isoleucine + 0.0030965 potassium + 0.37539 L-leucine + 0.28544 L-lysine + 0.1278 L-methionine + 0.0030965 magnesium + 0.0030965 Mn2+ + 0.0030965 Menaquinone 8 + 0.0030965 NAD+ + 0.0030965 NADP+ + 0.010648 phosphatidylethanolamine (dioctadecanoyl, n-C18:0) + 0.010648 Phosphatidylethanolamine (14-methyl-hexadecanoyl, anteiso-C17) + 0.010648 Phosphatidylethanolamine (15-methyl-hexadecanoyl, iso-C17) + 0.010648 Phosphatidylglycerol (dioctadecanoyl, n-C18:0) + 0.010648 Phosphatidylglycerol (14-methyl-hexadecanoyl, anteiso-C17) + 0.010648 Phosphatidylglycerol (15-methyl-hexadecanoyl, iso-C17) + 0.15452 L-phenylalanine + 0.0030965 Protoheme + 0.18435 L-proline + Protein biosynthesis + 0.0030965 Putrescine + 0.0030965 Pyridoxal 5-phosphate + 0.0030965 Ubiquinone-8 + 0.0030965 Riboflavin + RNA transcription + 0.17946 L-serine + 0.0030965 Siroheme + 0.0030965 sulfate + 0.0030965 Spermidine + 0.001885 minor teichoic acid (acetylgalactosamine glucose phosphate, n=30) + 0.0030965 5,6,7,8-Tetrahydrofolate + 0.0030965 Thiamine diphosphate + 0.21107 L-threonine + 0.047202 L-tryptophan + 0.12068 L-tyrosine + 0.025011 Undecaprenyl diphosphate + 0.090832 UTP + 0.35223 L-valine + 0.0030965 Zinc => 0.025011 Peptidoglycan polymer (n-1 subunits) + 40 ADP + 0.0030965 apoprotein + Produced biomass + 0.0030965 Cobinamide + 0.0030965 5,6-Dimethylbenzimidazole + 40 H+ + 39.9969 phosphate + 0.48461 Diphosphate  (cytoplasm)